One subsystem of The Consensus Genome-Scale Metabolic Model of Yeast (hongzhonglu/digital_cell_course), a genome-scale metabolic model of Saccharomyces cerevisiae S288C: 5 reactions and 2 genes.

1. UTP-glucose-1-phosphate uridylyltransferase, EC 2.7.7.9
   D-glucose 1-phosphate + H+ + UTP <-> diphosphate + UDP-D-glucose  (cytoplasm)
   Genes: YHL012W or UGP1
   Evidence: PMID 7588797
   KEGG R00289; MetaNetX MNXR143121
   Note: MetaNetX ID curated (PR #220)

2. ATP:D-tagatose 6-phosphotransferase, EC 2.7.1.101
   ATP + D-tagatose -> ADP + H+ + D-tagatofuranose 6-phosphate  (cytoplasm)
   KEGG R02927; MetaNetX MNXR107830
   Note: added after the Biolog update (PR #149); seed:rxn02094;D-tagatose_C Source

3. D-tagatose 6-phosphate 4-epimerase
   D-tagatofuranose 6-phosphate <-> D-fructose 6-phosphate  (cytoplasm)
   Note: added after the Biolog update (PR #149); D-tagatose_C Source

4. a-galactosidase (stachyose), EC 3.2.1.22
   H2O + stachyose -> D-galactose + raffinose  (cytoplasm)
   KEGG R03634; MetaNetX MNXR100010
   Note: metabolites observed in metabolomics data (PR #156)

5. stachyose synthase, EC 2.4.1.-
   sucrose + stachyose -> 2 raffinose  (cytoplasm)
   MetaNetX MNXR122225
   Note: metabolites observed in metabolomics data (PR #156)

Subsystem: Galactose metabolism